Path2Models BMID000000141363: Pyruvate metabolism
Organism: Rubrivivax gelatinosus (strain NBRC 100245 / IL144)
43 reactions and 74 genes.
The model assigns no subsystems; reactions are grouped by the KEGG pathway of their KEGG reaction, so a group may be only a fragment of its pathway. Arrows are two-way because the pipeline did not curate directions.

1. Acetyl-CoA:acetyl-CoA C-acetyltransferase, EC 2.3.1.16, 2.3.1.9
   CoA + acetoacetyl-CoA(4-) <=> 2 acetyl-CoA(4-)  (intracellular)
   Genes: RGE_01440 or RGE_09950 or RGE_21080 or RGE_23760 or RGE_24070 or RGE_24390 or RGE_43520

2. acetyl-CoA:enzyme N6-(dihydrolipoyl)lysine S-acetyltransferase, EC 2.3.1.12
   dihydrolipoylprotein + acetyl-CoA(4-) <=> CoA + [Dihydrolipoyllysine-residue acetyltransferase] S-acetyldihydrolipoyllysine  (intracellular)
   Genes: RGE_23660 or RGE_18330 or RGE_23650 or RGE_23670 or RGE_27720 or RGE_28650 or RGE_28660 or RGE_28670

3. R03270, EC 1.2.4.1
   H(+) + [Dihydrolipoyllysine-residue acetyltransferase] S-acetyldihydrolipoyllysine + Thiamine diphosphate <=> 2-Hydroxyethyl-ThPP + Enzyme N6-(lipoyl)lysine  (intracellular)
   Genes: RGE_18330 or RGE_23650 or RGE_23660 or RGE_23670 or RGE_27720 or RGE_28650 or RGE_28660 or RGE_28670

4. pyruvate:thiamin diphosphate acetaldehydetransferase (decarboxylating), EC 1.2.4.1, 2.2.1.6, 4.1.1.1
   H(+) + H(+) + pyruvate + Thiamine diphosphate <=> CO(2) + 2-Hydroxyethyl-ThPP  (intracellular)
   Genes: RGE_18330 or RGE_23650 or RGE_28060 or RGE_28070 or RGE_32390 or RGE_37010 or RGE_23660 or RGE_23670 or RGE_27720 or RGE_28650 or RGE_28660 or RGE_28670

5. GTP:oxaloacetate carboxy-lyase (adding GTP;phosphoenolpyruvate-forming), EC 4.1.1.32
   H(+) + oxaloacetate + GTP <=> CO(2) + GDP(2-) + phosphoenolpyruvate  (intracellular)
   Genes: RGE_01070 or RGE_36480

6. ITP:oxaloacetate carboxy-lyase (adding ITP; phosphoenolpyruvate-forming), EC 4.1.1.32, 4.1.1.49
   H(+) + CO(2) + phosphoenolpyruvate + IDP <=> ITP(3-) + oxaloacetate  (intracellular)
   Genes: RGE_01070 or RGE_36480

7. (S)-malate:NAD+ oxidoreductase, EC 1.1.1.299, 1.1.1.37, 1.1.1.38
   H(+) + NADH(2-) + oxaloacetate <=> NAD(+) + (S)-malate  (intracellular)
   Genes: RGE_12240

8. (S)-malate hydro-lyase (fumarate-forming), EC 4.2.1.2
   H2O + fumarate(2-) <=> (S)-malate  (intracellular)
   Genes: RGE_18620 or RGE_28550

9. (S)-Malate:NADP+ oxidoreductase(oxaloacetate-decarboxylating), EC 1.1.1.38, 1.1.1.39, 1.1.1.40, 4.1.1.3
   CO(2) + pyruvate + NADPH <=> NADP(+) + (S)-malate  (intracellular)
   Genes: RGE_04630 or RGE_45250

10. acetyl-CoA:glyoxylate C-acetyltransferase (thioester-hydrolysing, carboxymethyl-forming), EC 2.3.3.9, 4.1.3.2
   H2O + acetyl-CoA(4-) + glyoxylate <=> H(+) + CoA + (S)-malate  (intracellular)
   Genes: RGE_45930

11. (S)-malate:NAD+ oxidoreductase (decarboxylating), EC 1.1.1.38, 1.1.1.39, 1.1.1.40, 4.1.1.3
   NAD(+) + (S)-malate <=> NADH(2-) + CO(2) + pyruvate  (intracellular)
   Genes: RGE_04630 or RGE_45250

12. pyruvate:ferredoxin 2-oxidoreductase (CoA-acetylating), EC 1.2.7.-, 1.2.7.1
   H(+) + CO(2) + reduced ferredoxin + acetyl-CoA(4-) <=> CoA + oxidized ferredoxin + pyruvate  (intracellular)
   Genes: RGE_28650 or RGE_28660 or RGE_28670 or RGE_05280 or RGE_17490 or RGE_18330 or RGE_23650 or RGE_23660 or RGE_23670 or RGE_27720 or RGE_20970

13. (S)-Lactate:NAD+ oxidoreductase, EC 1.1.1.27
   H(+) + NADH(2-) + pyruvate <=> (S)-lactate + NAD(+)  (intracellular)
   Genes: RGE_11300 or RGE_26160 or RGE_35540 or RGE_36540

14. (S)-Lactate:ferricytochrome-c 2-oxidoreductase, EC 1.1.2.3
   2 H(+) + pyruvate + 2 ferrocytochrome c <=> (S)-lactate + 2 ferricytochrome c  (intracellular)
   Genes: RGE_35540 or RGE_36540 or RGE_11300 or RGE_26160

15. (R)-Lactate:ferricytochrome-c 2-oxidoreductase, EC 1.1.2.4
   2 H(+) + pyruvate + 2 ferrocytochrome c <=> 2 ferricytochrome c + (R)-lactate  (intracellular)
   Genes: RGE_00660

16. (R)-Lactate:NAD+ oxidoreductase, EC 1.1.1.28
   H(+) + NADH(2-) + pyruvate <=> (R)-lactate + NAD(+)  (intracellular)
   Genes: RGE_35530

17. (R)-S-Lactoylglutathione hydrolase, EC 3.1.2.6
   H(+) + (R)-lactate + glutathione <=> (R)-S-lactoylglutathionate(1-) + H2O  (intracellular)
   Genes: RGE_32750

18. (R)-S-Lactoylglutathione methylglyoxal-lyase (isomerizing), EC 4.4.1.5
   methylglyoxal + glutathione <=> (R)-S-lactoylglutathionate(1-)  (intracellular)
   Genes: RGE_12430 or RGE_26740 or RGE_34450

19. Acetaldehyde:NAD+ oxidoreductase, EC 1.17.1.4, 1.2.1.18, 1.2.1.19, 1.2.1.21, 1.2.1.22, 1.2.1.24, 1.2.1.28, 1.2.1.3, 1.2.1.31, 1.2.1.32, 1.2.1.36, 1.2.1.39, 1.2.1.41, 1.2.1.46, 1.2.1.47, 1.2.1.48, 1.2.1.5, 1.2.1.69, 1.2.1.8, 1.5.1.12
   H2O + acetaldehyde + NAD(+) <=> 2 H(+) + NADH(2-) + acetate  (intracellular)
   Genes: RGE_35630

20. ATP:acetate phosphotransferase, EC 2.7.2.1, 2.7.2.15
   acetyl phosphate(2-) + ADP <=> acetate + ATP  (intracellular)
   Genes: RGE_01430 or RGE_03890 or RGE_09960 or RGE_17520

21. ATP:acetate adenylyltransferase, EC 6.2.1.1
   H(+) + acetate + ATP <=> diphosphate(3-) + acetyl AMP  (intracellular)
   Genes: RGE_18530 or RGE_18640

22. acetyl adenylate:CoA acetyltransferase, EC 6.2.1.1
   H(+) + AMP + acetyl-CoA(4-) <=> CoA + acetyl AMP  (intracellular)
   Genes: RGE_18530 or RGE_18640

23. ATP:pyruvate,phosphate phosphotransferase, EC 2.7.9.1
   pyruvate + ATP + phosphate <=> H(+) + diphosphate(3-) + AMP + phosphoenolpyruvate  (intracellular)
   Genes: RGE_21180

24. ATP:pyruvate 2-O-phosphotransferase, EC 2.7.1.40
   pyruvate + ATP <=> H(+) + ADP + phosphoenolpyruvate  (intracellular)
   Genes: RGE_04640 or RGE_22610 or RGE_27600 or RGE_27220

25. phosphate:oxaloacetate carboxy-lyase (adding phosphate;phosphoenolpyruvate-forming), EC 4.1.1.31
   H(+) + oxaloacetate + phosphate <=> CO(2) + H2O + phosphoenolpyruvate  (intracellular)
   Genes: RGE_36480 or RGE_01070

26. oxaloacetate carboxy-lyase (pyruvate-forming), EC 1.1.1.38, 1.1.1.40, 4.1.1.-, 4.1.1.3
   H(+) + oxaloacetate <=> CO(2) + pyruvate  (intracellular)
   Genes: RGE_11560 or RGE_21240

27. ATP:oxaloacetate carboxy-lyase (transphosphorylating;phosphoenolpyruvate-forming), EC 4.1.1.49
   CO(2) + ADP + phosphoenolpyruvate <=> ATP + oxaloacetate  (intracellular)
   Genes: RGE_01070 or RGE_36480

28. Pyruvate:carbon-dioxide ligase (ADP-forming), EC 6.4.1.1
   pyruvate + ATP + bicarbonate <=> H(+) + oxaloacetate + ADP + phosphate  (intracellular)
   Genes: RGE_21240 or RGE_11560

29. (S)-Lactate:oxaloacetate oxidoreductase, EC 1.1.99.7
   pyruvate + (S)-malate <=> (S)-lactate + oxaloacetate  (intracellular)
   Genes: RGE_11300 or RGE_26160 or RGE_35540 or RGE_36540

30. (S)-malate:NADP+ oxidoreductase, EC 1.1.1.299, 1.1.1.82
   H(+) + oxaloacetate + NADPH <=> NADP(+) + (S)-malate  (intracellular)
   Genes: RGE_12240

31. Acetaldehyde:NADP+ oxidoreductase, EC 1.2.1.3, 1.2.1.4, 1.2.1.5
   H2O + NADP(+) + acetaldehyde <=> 2 H(+) + acetate + NADPH  (intracellular)
   Genes: RGE_35630

32. diphosphate:acetate phosphotransferase, EC 2.7.2.12
   acetyl phosphate(2-) + phosphate <=> diphosphate(3-) + acetate  (intracellular)
   Genes: RGE_01430 or RGE_03890 or RGE_09960 or RGE_17520

33. Acetate:CoA ligase (ADP-forming), EC 6.2.1.13
   CoA + acetate + ATP <=> acetyl-CoA(4-) + ADP + phosphate  (intracellular)
   Genes: RGE_18530 or RGE_18640

34. acetyl-CoA:3-methyl-2-oxobutanoate C-acetyltransferase (thioester-hydrolysing, carboxymethyl-forming), EC 2.3.3.13, 4.1.3.12
   H2O + acetyl-CoA(4-) + 3-methyl-2-oxobutanoate <=> H(+) + CoA + (2S)-2-isopropylmalate(2-)  (intracellular)
   Genes: RGE_09780 or RGE_28030

35. acetyl-CoA:2-oxoglutarate C-acetyltransferase (thioester-hydrolysing, carboxymethyl forming), EC 2.3.3.14, 4.1.3.21
   H2O + 2-oxoglutarate + acetyl-CoA(4-) <=> H(+) + (2R)-homocitrate + CoA  (intracellular)
   Genes: RGE_43100

36. acetyl-CoA:phosphate acetyltransferase, EC 2.3.1.8
   CoA + acetyl phosphate(2-) <=> acetyl-CoA(4-) + phosphate  (intracellular)
   Genes: RGE_09970 or RGE_17510

37. Acetyl-CoA:formate C-acetyltransferase, EC 1.97.1.4, 2.3.1.54
   CoA + pyruvate <=> acetyl-CoA(4-) + formate  (intracellular)
   Genes: RGE_05280 or RGE_17490 or RGE_18330 or RGE_23650 or RGE_23660 or RGE_23670 or RGE_27720 or RGE_28650 or RGE_28660 or RGE_28670

38. Acetyl-CoA:carbon-dioxide ligase (ADP-forming), EC 6.4.1.2
   H(+) + malonyl-CoA(5-) + ADP + phosphate <=> acetyl-CoA(4-) + ATP + bicarbonate  (intracellular)
   Genes: RGE_12560 or RGE_31620 or RGE_42250 or RGE_42260

39. ATP:pyruvate,water phosphotransferase, EC 2.7.9.2
   H2O + pyruvate + ATP <=> 2 H(+) + AMP + phosphoenolpyruvate + phosphate  (intracellular)
   Genes: RGE_27220 or RGE_04640 or RGE_22610

40. NTP:pyruvate O2-phosphotransferase, EC 2.7.1.40
   pyruvate + ribonucleoside triphosphate <=> ribonucleoside diphosphate + phosphoenolpyruvate  (intracellular)
   Genes: RGE_04640 or RGE_22610 or RGE_27220

41. enzyme N6-(dihydrolipoyl)lysine:NAD+ oxidoreductase, EC 1.8.1.4
   H(+) + NADH(2-) + Enzyme N6-(lipoyl)lysine <=> dihydrolipoylprotein + NAD(+)  (intracellular)
   Genes: RGE_23670 or RGE_27720 or RGE_27740 or RGE_27750 or RGE_18330 or RGE_23650 or RGE_23660 or RGE_28650 or RGE_28660 or RGE_28670

42. (R)-Lactaldehyde:NAD+ oxidoreductase, EC 1.1.1.21, 1.1.1.78, 1.1.1.79
   H(+) + NADH(2-) + methylglyoxal <=> NAD(+) + (R)-lactaldehyde  (intracellular)
   Genes: RGE_45190

43. Succinate:ubiquinone oxidoreductase, EC 1.3.5.1
   succinate(2-) + Ubiquinone <=> Ubiquinol + fumarate(2-)  (intracellular)
   Genes: RGE_12260 or RGE_12270 or RGE_12280 or RGE_12290 or RGE_21250 or RGE_21260 or RGE_21270 or RGE_21280

Genes: RGE_35630, RGE_18330, RGE_23650, RGE_28060, RGE_28070, RGE_32390, RGE_37010, RGE_23660, RGE_23670, RGE_27720, RGE_28650, RGE_28660, RGE_28670, RGE_11300, RGE_26160, RGE_35540, RGE_36540, RGE_04640, RGE_22610, RGE_27600, RGE_27220, RGE_27740, RGE_27750, RGE_01070, RGE_36480, RGE_05280, RGE_17490, RGE_20970, RGE_18620, RGE_28550, RGE_12240, RGE_21240, RGE_11560, RGE_01440, RGE_09950, RGE_21080, RGE_23760, RGE_24070, RGE_24390, RGE_43520, RGE_09780, RGE_28030, RGE_43100, RGE_09970, RGE_17510, RGE_01430, RGE_03890, RGE_09960, RGE_17520, RGE_21180, RGE_12430, RGE_26740, RGE_34450, RGE_35530, RGE_00660, RGE_32750, RGE_04630, RGE_45250, RGE_45930, RGE_18530, RGE_18640, RGE_12560, RGE_31620, RGE_42250, RGE_42260, RGE_45190, RGE_12260, RGE_12270, RGE_12280, RGE_12290, RGE_21250, RGE_21260, RGE_21270, RGE_21280